Pyrimidine catabolism in Bacteroides finegoldii DSM 17565
Subsystem of AGORA 1.03 Bacteroides finegoldii DSM 17565, a genome-scale metabolic model of Bacteroides finegoldii DSM 17565. It holds 9 reactions and 7 genes.

reaction | equation | compartment | EC | gene rule | PMID
DCMPDA: DCMP Deaminase | dCMP + H2O + H+ <=> dUMP + Ammonium | cytosol | 3.5.4.12 | 483215.6.peg.3574 | -
NTD1: 5-Nucleotidase (dUMP) | dUMP + H2O => Deoxyuridine + phosphate | cytosol | 3.1.3.5, 3.1.3.89 | 483215.6.peg.2302 or (483215.6.peg.3348 and 483215.6.peg.3349) or 483215.6.peg.651 | -
DUTPDP: DUTP Diphosphatase | dUTP + H2O => dUMP + H+ + Diphosphate | cytosol | 3.6.1.-, 3.6.1.23, 3.6.1.9 | 483215.6.peg.3213 | -
NTD2: 5-Nucleotidase (UMP) | H2O + UMP => phosphate + Uridine | cytosol | 3.1.3.5 | 483215.6.peg.2302 or (483215.6.peg.3348 and 483215.6.peg.3349) | -
NTD3: 5-Nucleotidase (dCMP) | dCMP + H2O => Deoxycytidine + phosphate | cytosol | 3.1.3.5, 3.1.3.89 | 483215.6.peg.2302 or (483215.6.peg.3348 and 483215.6.peg.3349) | -
DCYTD: Deoxycytidine Deaminase | Deoxycytidine + H2O + H+ => Deoxyuridine + Ammonium | cytosol | 3.5.4.5 | 483215.6.peg.459 | -
NTD4: 5-Nucleotidase (CMP) | CMP + H2O => Cytidine + phosphate | cytosol | 3.1.3.5, 3.1.3.91 | 483215.6.peg.2302 or (483215.6.peg.3348 and 483215.6.peg.3349) | -
CYTD: Cytidine Deaminase | Cytidine + H2O + H+ => Ammonium + Uridine | cytosol | 3.5.4.5 | 483215.6.peg.459 | -
NTD5: 5-Nucleotidase (dTMP) | dTMP + H2O => phosphate + Thymidine | cytosol | 3.1.3.35, 3.1.3.5, 3.1.3.89 | 483215.6.peg.2302 or (483215.6.peg.3348 and 483215.6.peg.3349) | -

Genes: 483215.6.peg.459, 483215.6.peg.3574, 483215.6.peg.3213, 483215.6.peg.2302, 483215.6.peg.3348, 483215.6.peg.3349, 483215.6.peg.651